Pathway: Metabolic pathways - Aeromonas encheleia (part 2 of 8)
KEGG pathway ael01100
Organism: Aeromonas encheleia (Prokaryotes > Bacteria > other Gammaproteobacteria > Aeromonas)
Genes are placed on KEGG's reference pathway by orthology. The organism may not use every step.

[Histidine biosynthesis, PRPP => histidine (module M00026, complete in this genome)]
Step 5: N-(5'-Phospho-D-1'-ribulosylformimino)-5-amino-1-(5''-phospho-D-ribosyl)-4-imidazolecarboxamide <=> D-erythro-1-(Imidazol-4-yl)glycerol 3-phosphate. N-(5'-Phospho-D-1'-ribulosylformimino)-5-amino-1-(5''-phospho-D-ribosyl)-4-imidazolecarboxamide + L-Glutamine <=> D-erythro-1-(Imidazol-4-yl)glycerol 3-phosphate + 1-(5'-Phosphoribosyl)-5-amino-4-imidazolecarboxamide + L-Glutamate (R04558, EC 4.3.2.10). Catalysed by imidazole glycerol-phosphate synthase subunit HisF: hisF (NCTC12917_02045); imidazole glycerol-phosphate synthase subunit HisH: hisH (NCTC12917_02049).
Step 6: D-erythro-1-(Imidazol-4-yl)glycerol 3-phosphate <=> 3-(Imidazol-4-yl)-2-oxopropyl phosphate. D-erythro-1-(Imidazol-4-yl)glycerol 3-phosphate <=> 3-(Imidazol-4-yl)-2-oxopropyl phosphate + H2O (R03457, EC 4.2.1.19). Catalysed by imidazoleglycerol-phosphate dehydratase / histidinol-phosphatase: hisB (NCTC12917_02050).
Step 7: 3-(Imidazol-4-yl)-2-oxopropyl phosphate <=> L-Histidinol phosphate. L-Histidinol phosphate + 2-Oxoglutarate <=> 3-(Imidazol-4-yl)-2-oxopropyl phosphate + L-Glutamate (R03243, EC 2.6.1.9). Catalysed by histidinol-phosphate aminotransferase: hisC (NCTC12917_02051).
Step 8: L-Histidinol phosphate <=> L-Histidinol. L-Histidinol phosphate + H2O <=> L-Histidinol + Orthophosphate (R03013, EC 3.1.3.15). Catalysed by imidazoleglycerol-phosphate dehydratase / histidinol-phosphatase: hisB.
Step 9: L-Histidinol <=> L-Histidinal. L-Histidinol + NAD+ <=> L-Histidinal + NADH + H+ (R03012, EC 1.1.1.23). Catalysed by histidinol dehydrogenase: hisD (NCTC12917_02052).
Step 10: L-Histidinal <=> L-Histidine. L-Histidinal + H2O + NAD+ <=> L-Histidine + NADH + H+ (R01163, EC 1.1.1.23). Catalysed by histidinol dehydrogenase: hisD.

[KDO2-lipid A biosynthesis, Raetz pathway, LpxL-LpxM type (module M00060, complete in this genome)]
Step 1: UDP-N-acetyl-alpha-D-glucosamine <=> UDP-3-O-(3-hydroxytetradecanoyl)-N-acetylglucosamine. (3R)-3-Hydroxytetradecanoyl-[acyl-carrier protein] + UDP-N-acetyl-alpha-D-glucosamine <=> Acyl-carrier protein + UDP-3-O-(3-hydroxytetradecanoyl)-N-acetylglucosamine (R04567, EC 2.3.1.129). Catalysed by UDP-N-acetylglucosamine acyltransferase: lpxA (NCTC12917_03199).
Step 2: UDP-3-O-(3-hydroxytetradecanoyl)-N-acetylglucosamine <=> UDP-3-O-(3-hydroxytetradecanoyl)-D-glucosamine. UDP-3-O-(3-hydroxytetradecanoyl)-N-acetylglucosamine + H2O <=> UDP-3-O-(3-hydroxytetradecanoyl)-D-glucosamine + Acetate (R04587, EC 3.5.1.108). Catalysed by UDP-3-O-[3-hydroxymyristoyl] N-acetylglucosamine deacetylase: lpxC (NCTC12917_03777).
Step 3: UDP-3-O-(3-hydroxytetradecanoyl)-D-glucosamine <=> UDP-2,3-bis(3-hydroxytetradecanoyl)glucosamine. UDP-3-O-(3-hydroxytetradecanoyl)-D-glucosamine + (3R)-3-Hydroxytetradecanoyl-[acyl-carrier protein] <=> UDP-2,3-bis(3-hydroxytetradecanoyl)glucosamine + Acyl-carrier protein (R04550, EC 2.3.1.191). Catalysed by UDP-3-O-[3-hydroxymyristoyl] glucosamine N-acyltransferase: lpxD (NCTC12917_03201).
Step 4: UDP-2,3-bis(3-hydroxytetradecanoyl)glucosamine <=> Lipid X. UDP-2,3-bis(3-hydroxytetradecanoyl)glucosamine + H2O <=> UMP + Lipid X (R04549, EC 3.6.1.54). Catalysed by UDP-2,3-diacylglucosamine hydrolase: lpxH (NCTC12917_02586).
Step 5: UDP-2,3-bis(3-hydroxytetradecanoyl)glucosamine + Lipid X <=> Lipid A disaccharide. UDP-2,3-bis(3-hydroxytetradecanoyl)glucosamine + Lipid X <=> UDP + Lipid A disaccharide (R04606, EC 2.4.1.182). Catalysed by lipid-A-disaccharide synthase: lpxB (NCTC12917_03198).
Step 6: Lipid A disaccharide <=> 2,3,2'3'-Tetrakis(3-hydroxytetradecanoyl)-D-glucosaminyl-1,6-beta-D-glucosamine 1,4'-bisphosphate. ATP + Lipid A disaccharide <=> ADP + 2,3,2'3'-Tetrakis(3-hydroxytetradecanoyl)-D-glucosaminyl-1,6-beta-D-glucosamine 1,4'-bisphosphate (R04657, EC 2.7.1.130). Catalysed by tetraacyldisaccharide 4'-kinase: lpxK (NCTC12917_02711).
Step 7: 2,3,2'3'-Tetrakis(3-hydroxytetradecanoyl)-D-glucosaminyl-1,6-beta-D-glucosamine 1,4'-bisphosphate <=> 3-Deoxy-D-manno-octulosonyl-lipid IV(A). 2,3,2'3'-Tetrakis(3-hydroxytetradecanoyl)-D-glucosaminyl-1,6-beta-D-glucosamine 1,4'-bisphosphate + CMP-3-deoxy-D-manno-octulosonate <=> 3-Deoxy-D-manno-octulosonyl-lipid IV(A) + CMP (R04658, EC 2.4.99.12). Catalysed by 3-deoxy-D-manno-octulosonic-acid transferase: kdtA (NCTC12917_00086).
Step 8: 3-Deoxy-D-manno-octulosonyl-lipid IV(A) <=> KDO2-lipid IVA. 3-Deoxy-D-manno-octulosonyl-lipid IV(A) + CMP-3-deoxy-D-manno-octulosonate <=> KDO2-lipid IVA + CMP (R05074, EC 2.4.99.13). Catalysed by 3-deoxy-D-manno-octulosonic-acid transferase: kdtA.
Step 9: KDO2-lipid IVA <=> Lauroyl-KDO2-lipid IV(A). Dodecanoyl-[acyl-carrier protein] + KDO2-lipid IVA <=> Lauroyl-KDO2-lipid IV(A) + Acyl-carrier protein (R05146, EC 2.3.1.241). Catalysed by Kdo2-lipid IVA lauroyltransferase/acyltransferase: htrB (NCTC12917_00460).
Step 10: Lauroyl-KDO2-lipid IV(A) <=> KDO2-lipid A. Tetradecanoyl-[acp] + Lauroyl-KDO2-lipid IV(A) <=> KDO2-lipid A + Acyl-carrier protein (R05075, EC 2.3.1.243). Catalysed by lauroyl-Kdo2-lipid IVA myristoyltransferase: msbB1 (NCTC12917_01970), msbB2 (NCTC12917_01971).

[Lysine biosynthesis, succinyl-DAP pathway, aspartate => lysine (module M00016, complete in this genome)]
Step 1: L-Aspartate <=> 4-Phospho-L-aspartate. ATP + L-Aspartate <=> ADP + 4-Phospho-L-aspartate (R00480, EC 2.7.2.4). Catalysed by aspartate kinase: lysC_1 (NCTC12917_00518), lysC_2 (NCTC12917_01646); bifunctional aspartokinase / homoserine dehydrogenase 1: thrA (NCTC12917_03025); bifunctional aspartokinase / homoserine dehydrogenase 2: metL (NCTC12917_03646).
Step 2: 4-Phospho-L-aspartate <=> L-Aspartate 4-semialdehyde. L-Aspartate 4-semialdehyde + Orthophosphate + NADP+ <=> 4-Phospho-L-aspartate + NADPH + H+ (R02291, EC 1.2.1.11). Catalysed by aspartate-semialdehyde dehydrogenase: asd-1 (NCTC12917_01835), asd2 (NCTC12917_02511).
Step 3: L-Aspartate 4-semialdehyde <=> (2S,4S)-4-Hydroxy-2,3,4,5-tetrahydrodipicolinate. L-Aspartate 4-semialdehyde + Pyruvate <=> (2S,4S)-4-Hydroxy-2,3,4,5-tetrahydrodipicolinate + H2O (R10147, EC 4.3.3.7). Catalysed by 4-hydroxy-tetrahydrodipicolinate synthase: dapA-1 (NCTC12917_03460), dapA-2 (NCTC12917_03697).
Step 4: (2S,4S)-4-Hydroxy-2,3,4,5-tetrahydrodipicolinate <=> 2,3,4,5-Tetrahydrodipicolinate. 2,3,4,5-Tetrahydrodipicolinate + NAD+ + H2O <=> (2S,4S)-4-Hydroxy-2,3,4,5-tetrahydrodipicolinate + NADH + H+ (R04198, EC 1.17.1.8). Catalysed by 4-hydroxy-tetrahydrodipicolinate reductase: dapB (NCTC12917_02558). Alternatively: 2,3,4,5-Tetrahydrodipicolinate + NADP+ + H2O <=> (2S,4S)-4-Hydroxy-2,3,4,5-tetrahydrodipicolinate + NADPH + H+ (R04199, EC 1.17.1.8). Catalysed by 4-hydroxy-tetrahydrodipicolinate reductase: dapB.
Step 5: 2,3,4,5-Tetrahydrodipicolinate <=> N-Succinyl-2-L-amino-6-oxoheptanedioate. Succinyl-CoA + 2,3,4,5-Tetrahydrodipicolinate + H2O <=> CoA + N-Succinyl-2-L-amino-6-oxoheptanedioate (R04365, EC 2.3.1.117). Catalysed by 2,3,4,5-tetrahydropyridine-2,6-dicarboxylate N-succinyltransferase: dapD (NCTC12917_03215).
Step 6: N-Succinyl-2-L-amino-6-oxoheptanedioate <=> N-Succinyl-LL-2,6-diaminoheptanedioate. N-Succinyl-LL-2,6-diaminoheptanedioate + 2-Oxoglutarate <=> N-Succinyl-2-L-amino-6-oxoheptanedioate + L-Glutamate (R04475, EC 2.6.1.17). Catalysed by acetylornithine/N-succinyldiaminopimelate aminotransferase: argD (NCTC12917_01139).
Step 7: N-Succinyl-LL-2,6-diaminoheptanedioate <=> LL-2,6-Diaminoheptanedioate. N-Succinyl-LL-2,6-diaminoheptanedioate + H2O <=> Succinate + LL-2,6-Diaminoheptanedioate (R02734, EC 3.5.1.18). Catalysed by succinyl-diaminopimelate desuccinylase: dapE (NCTC12917_01339).
Step 8: LL-2,6-Diaminoheptanedioate <=> meso-2,6-Diaminoheptanedioate (R02735, EC 5.1.1.7). Catalysed by diaminopimelate epimerase: dapF (NCTC12917_00386).
Step 9: meso-2,6-Diaminoheptanedioate <=> L-Lysine. meso-2,6-Diaminoheptanedioate <=> L-Lysine + CO2 (R00451, EC 4.1.1.20). Catalysed by diaminopimelate decarboxylase: lysA (NCTC12917_00385).

[Methionine biosynthesis, aspartate => homoserine => methionine (module M00017, complete in this genome)]
Step 1: L-Aspartate <=> 4-Phospho-L-aspartate. Reaction R00480 (lysC_1, lysC_2, thrA, metL), as in step 1 of module M00016.
Step 2: 4-Phospho-L-aspartate <=> L-Aspartate 4-semialdehyde. Reaction R02291 (asd-1, asd2), as in step 2 of module M00016.
Step 3: L-Aspartate 4-semialdehyde <=> L-Homoserine. L-Homoserine + NAD+ <=> L-Aspartate 4-semialdehyde + NADH + H+ (R01773, EC 1.1.1.3). Catalysed by bifunctional aspartokinase / homoserine dehydrogenase 1: thrA; bifunctional aspartokinase / homoserine dehydrogenase 2: metL. Alternatively: L-Homoserine + NADP+ <=> L-Aspartate 4-semialdehyde + NADPH + H+ (R01775, EC 1.1.1.3). Catalysed by bifunctional aspartokinase / homoserine dehydrogenase 1: thrA; bifunctional aspartokinase / homoserine dehydrogenase 2: metL.
Step 4: L-Homoserine <=> O-Succinyl-L-homoserine. Succinyl-CoA + L-Homoserine <=> CoA + O-Succinyl-L-homoserine (R01777, EC 2.3.1.46). Catalysed by homoserine O-succinyltransferase/O-acetyltransferase: metA (NCTC12917_00402).
Step 5: O-Succinyl-L-homoserine <=> L-Cystathionine. O-Succinyl-L-homoserine + L-Cysteine <=> L-Cystathionine + Succinate (R03260, EC 2.5.1.48). Catalysed by cystathionine gamma-synthase: metB (NCTC12917_03647).
Step 6: From the product of step 3: L-Homoserine <=> O-Phospho-L-homoserine. ATP + L-Homoserine <=> ADP + O-Phospho-L-homoserine (R01771, EC 2.7.1.39). Catalysed by homoserine kinase: thrB (NCTC12917_03024).
Step 7: O-Phospho-L-homoserine <=> L-Cystathionine. Reaction R13363. No gene is listed for this step.
Step 8: L-Cystathionine <=> L-Homocysteine. L-Cystathionine + H2O <=> L-Homocysteine + Ammonia + Pyruvate (R01286, EC 4.4.1.13). Catalysed by cysteine-S-conjugate beta-lyase: patB (NCTC12917_01204).
Step 9: L-Homocysteine <=> L-Methionine. 5-Methyltetrahydrofolate + L-Homocysteine <=> Tetrahydrofolate + L-Methionine (R00946, EC 2.1.1.13). Catalysed by 5-methyltetrahydrofolate--homocysteine methyltransferase: metH (NCTC12917_00344). Alternatively: 5-Methyltetrahydropteroyltri-L-glutamate + L-Homocysteine <=> Tetrahydropteroyltri-L-glutamate + L-Methionine (R04405, EC 2.1.1.14). Catalysed by 5-methyltetrahydropteroyltriglutamate--homocysteine methyltransferase: metE (NCTC12917_02318).

[Riboflavin biosynthesis, plants and bacteria, GTP => riboflavin/FMN/FAD (module M00125, complete in this genome)]
Step 1: GTP <=> 2,5-Diamino-6-(5-phospho-D-ribosylamino)pyrimidin-4(3H)-one. GTP + 4 H2O <=> Formate + 2,5-Diamino-6-(5-phospho-D-ribosylamino)pyrimidin-4(3H)-one + 2 Orthophosphate (R00425, EC 3.5.4.25). Catalysed by GTP cyclohydrolase II: ribA (NCTC12917_02352); 3,4-dihydroxy 2-butanone 4-phosphate synthase / GTP cyclohydrolase II: ribBA (NCTC12917_01002).
Step 2: 2,5-Diamino-6-(5-phospho-D-ribosylamino)pyrimidin-4(3H)-one <=> 5-Amino-6-(5'-phosphoribosylamino)uracil. 2,5-Diamino-6-(5-phospho-D-ribosylamino)pyrimidin-4(3H)-one + H2O <=> 5-Amino-6-(5'-phosphoribosylamino)uracil + Ammonia (R03459, EC 3.5.4.26). Catalysed by diaminohydroxyphosphoribosylaminopyrimidine deaminase / 5-amino-6-(5-phosphoribosylamino)uracil reductase: ribD (NCTC12917_01000).
Step 3: 5-Amino-6-(5'-phosphoribosylamino)uracil <=> 5-Amino-6-(5'-phospho-D-ribitylamino)uracil. 5-Amino-6-(5'-phospho-D-ribitylamino)uracil + NADP+ <=> 5-Amino-6-(5'-phosphoribosylamino)uracil + NADPH + H+ (R03458, EC 1.1.1.193). Catalysed by diaminohydroxyphosphoribosylaminopyrimidine deaminase / 5-amino-6-(5-phosphoribosylamino)uracil reductase: ribD.
Step 4: 5-Amino-6-(5'-phospho-D-ribitylamino)uracil <=> 5-Amino-6-(1-D-ribitylamino)uracil. 5-Amino-6-(5'-phospho-D-ribitylamino)uracil + H2O <=> 5-Amino-6-(1-D-ribitylamino)uracil + Orthophosphate (R07280, EC 3.1.3.104). Catalysed by FMN hydrolase / 5-amino-6-(5-phospho-D-ribitylamino)uracil phosphatase: yjjG_1 (NCTC12917_00389).
Step 5: New starting compound: D-Ribulose 5-phosphate <=> L-3,4-Dihydroxybutan-2-one 4-phosphate. D-Ribulose 5-phosphate <=> L-3,4-Dihydroxybutan-2-one 4-phosphate + Formate (R07281, EC 4.1.99.12). Catalysed by 3,4-dihydroxy 2-butanone 4-phosphate synthase: ribB (NCTC12917_03087); 3,4-dihydroxy 2-butanone 4-phosphate synthase / GTP cyclohydrolase II: ribBA.
Step 6: 5-Amino-6-(1-D-ribitylamino)uracil + L-3,4-Dihydroxybutan-2-one 4-phosphate <=> 6,7-Dimethyl-8-(D-ribityl)lumazine. 5-Amino-6-(1-D-ribitylamino)uracil + L-3,4-Dihydroxybutan-2-one 4-phosphate <=> 6,7-Dimethyl-8-(D-ribityl)lumazine + 2 H2O + Orthophosphate (R04457, EC 2.5.1.78). Catalysed by 6,7-dimethyl-8-ribityllumazine synthase: ribE-2 (NCTC12917_01003).
Step 7: 6,7-Dimethyl-8-(D-ribityl)lumazine <=> Riboflavin. 2 6,7-Dimethyl-8-(D-ribityl)lumazine <=> Riboflavin + 5-Amino-6-(1-D-ribitylamino)uracil (R00066, EC 2.5.1.9). Catalysed by riboflavin synthase: ribC (NCTC12917_01001), ribE-1 (NCTC12917_01984).
Step 8: Riboflavin <=> FMN. ATP + Riboflavin <=> ADP + FMN (R00549, EC 2.7.1.26). Catalysed by riboflavin kinase / FMN adenylyltransferase: ribF (NCTC12917_00621).
Step 9: FMN <=> FAD. ATP + FMN <=> Diphosphate + FAD (R00161, EC 2.7.7.2). Catalysed by riboflavin kinase / FMN adenylyltransferase: ribF.

[Leucine degradation, leucine => acetoacetate + acetyl-CoA (module M00036, complete in this genome)]
Step 1: L-Leucine <=> 4-Methyl-2-oxopentanoate. L-Leucine + 2-Oxoglutarate <=> 4-Methyl-2-oxopentanoate + L-Glutamate (R01090, EC 2.6.1.42). Catalysed by branched-chain amino acid aminotransferase: ilvE.
Step 2: 4-Methyl-2-oxopentanoate + Enzyme N6-(lipoyl)lysine => [Dihydrolipoyllysine-residue (2-methylpropanoyl)transferase] S-(3-methylbutanoyl)dihydrolipoyllysine. 4-Methyl-2-oxopentanoate + Thiamin diphosphate <=> 3-Methyl-1-hydroxybutyl-ThPP + CO2 (R07601, EC 1.2.4.4). Catalysed by 2-oxoisovalerate dehydrogenase E1 component subunit alpha: pdhA (NCTC12917_02802); 2-oxoisovalerate dehydrogenase E1 component subunit beta: pdhB (NCTC12917_02801). Then: 3-Methyl-1-hydroxybutyl-ThPP + Enzyme N6-(lipoyl)lysine <=> [Dihydrolipoyllysine-residue (2-methylpropanoyl)transferase] S-(3-methylbutanoyl)dihydrolipoyllysine + Thiamin diphosphate (R07602, EC 1.2.4.4). Catalysed by 2-oxoisovalerate dehydrogenase E1 component subunit alpha: pdhA; 2-oxoisovalerate dehydrogenase E1 component subunit beta: pdhB.
Step 3: [Dihydrolipoyllysine-residue (2-methylpropanoyl)transferase] S-(3-methylbutanoyl)dihydrolipoyllysine <=> 3-Methylbutanoyl-CoA + Enzyme N6-(dihydrolipoyl)lysine. 3-Methylbutanoyl-CoA + Enzyme N6-(dihydrolipoyl)lysine <=> CoA + [Dihydrolipoyllysine-residue (2-methylpropanoyl)transferase] S-(3-methylbutanoyl)dihydrolipoyllysine (R04097, EC 2.3.1.168). Catalysed by 2-oxoisovalerate dehydrogenase E2 component (dihydrolipoyl transacylase): pdhC (NCTC12917_02800).
Step 4: Enzyme N6-(dihydrolipoyl)lysine <=> Enzyme N6-(lipoyl)lysine. Reaction R07618 (lpdA), as in step 6 of module M00009.
Step 5: From the product of step 3: 3-Methylbutanoyl-CoA <=> 3-Methylcrotonyl-CoA. 3-Methylbutanoyl-CoA + FAD <=> 3-Methylcrotonyl-CoA + FADH2 (R04095, EC 1.3.8.4). Catalysed by isovaleryl-CoA dehydrogenase: NCTC12917_01922.
Step 6: 3-Methylcrotonyl-CoA <=> 3-Methylglutaconyl-CoA. ATP + 3-Methylcrotonyl-CoA + HCO3- <=> ADP + Orthophosphate + 3-Methylglutaconyl-CoA (R04138, EC 6.4.1.4). Catalysed by 3-methylcrotonyl-CoA carboxylase alpha subunit: mccA (NCTC12917_01919); 3-methylcrotonyl-CoA carboxylase beta subunit: mccB (NCTC12917_01921).
Step 7: 3-Methylglutaconyl-CoA <=> (S)-3-Hydroxy-3-methylglutaryl-CoA. (S)-3-Hydroxy-3-methylglutaryl-CoA <=> 3-Methylglutaconyl-CoA + H2O (R02085, EC 4.2.1.18). Catalysed by methylglutaconyl-CoA hydratase: caiD_1 (NCTC12917_01920).
Step 8: (S)-3-Hydroxy-3-methylglutaryl-CoA <=> Acetoacetate. (S)-3-Hydroxy-3-methylglutaryl-CoA <=> Acetyl-CoA + Acetoacetate (R01360, EC 4.1.3.4). Catalysed by hydroxymethylglutaryl-CoA lyase: yngG (NCTC12917_01918).

[Menaquinone biosynthesis, chorismate (+ polyprenyl-PP) => menaquinol (module M00116, complete in this genome)]
Step 1: Chorismate <=> Isochorismate (R01717, EC 5.4.4.2). Catalysed by isochorismate synthase: entC (NCTC12917_01757); menaquinone-specific isochorismate synthase: menF (NCTC12917_00434).
Step 2: Isochorismate <=> 2-Succinyl-5-enolpyruvyl-6-hydroxy-3-cyclohexene-1-carboxylate. Isochorismate + 2-Oxoglutarate <=> 2-Succinyl-5-enolpyruvyl-6-hydroxy-3-cyclohexene-1-carboxylate + CO2 (R08165, EC 2.2.1.9). Catalysed by 2-succinyl-5-enolpyruvyl-6-hydroxy-3-cyclohexene-1-carboxylate synthase: menD (NCTC12917_00433).
Step 3: 2-Succinyl-5-enolpyruvyl-6-hydroxy-3-cyclohexene-1-carboxylate <=> (1R,6R)-6-Hydroxy-2-succinylcyclohexa-2,4-diene-1-carboxylate. 2-Succinyl-5-enolpyruvyl-6-hydroxy-3-cyclohexene-1-carboxylate <=> (1R,6R)-6-Hydroxy-2-succinylcyclohexa-2,4-diene-1-carboxylate + Pyruvate (R08166, EC 4.2.99.20). Catalysed by 2-succinyl-6-hydroxy-2,4-cyclohexadiene-1-carboxylate synthase: menH (NCTC12917_00432).
Step 4: (1R,6R)-6-Hydroxy-2-succinylcyclohexa-2,4-diene-1-carboxylate <=> 2-Succinylbenzoate. 2-Succinylbenzoate + H2O <=> (1R,6R)-6-Hydroxy-2-succinylcyclohexa-2,4-diene-1-carboxylate (R04031, EC 4.2.1.113). Catalysed by o-succinylbenzoate synthase: menC (NCTC12917_00430).
Step 5: 2-Succinylbenzoate <=> 2-Succinylbenzoyl-CoA. ATP + 2-Succinylbenzoate + CoA <=> AMP + Diphosphate + 2-Succinylbenzoyl-CoA (R04030, EC 6.2.1.26). Catalysed by o-succinylbenzoate---CoA ligase: menE (NCTC12917_00429).
Step 6: 2-Succinylbenzoyl-CoA <=> 1,4-Dihydroxy-2-naphthoyl-CoA. 2-Succinylbenzoyl-CoA <=> 1,4-Dihydroxy-2-naphthoyl-CoA + H2O (R07263, EC 4.1.3.36). Catalysed by naphthoate synthase: menB (NCTC12917_00431).
Step 7: 1,4-Dihydroxy-2-naphthoyl-CoA <=> 1,4-Dihydroxy-2-naphthoate. 1,4-Dihydroxy-2-naphthoyl-CoA + H2O <=> 1,4-Dihydroxy-2-naphthoate + CoA (R07262, EC 3.1.2.28). Catalysed by 1,4-dihydroxy-2-naphthoyl-CoA hydrolase: ydiI (NCTC12917_02459).
Step 8: 1,4-Dihydroxy-2-naphthoate + all-trans-Polyprenyl diphosphate <=> Demethylmenaquinol. all-trans-Polyprenyl diphosphate + 1,4-Dihydroxy-2-naphthoate <=> Demethylmenaquinol + Diphosphate + CO2 (R10757, EC 2.5.1.74). Catalysed by 1,4-dihydroxy-2-naphthoate polyprenyltransferase: menA (NCTC12917_00435).
Step 9: Demethylmenaquinol <=> Menaquinol. Demethylmenaquinol + S-Adenosyl-L-methionine <=> Menaquinol + S-Adenosyl-L-homocysteine (R09736, EC 2.1.1.163). Catalysed by demethylmenaquinone methyltransferase / 2-methoxy-6-polyprenyl-1,4-benzoquinol methylase: ubiE (NCTC12917_04209).

[Ubiquinone biosynthesis, prokaryotes, chorismate (+ polyprenyl-PP) => ubiquinol (module M00117, complete in this genome)]
Step 1: Chorismate <=> 4-Hydroxybenzoate. 4-Hydroxybenzoate + Pyruvate <=> Chorismate (R01302, EC 4.1.3.40). Catalysed by chorismate lyase: ubiC (NCTC12917_03974).
Step 2: 4-Hydroxybenzoate + all-trans-Polyprenyl diphosphate <=> 4-Hydroxy-3-polyprenylbenzoate. all-trans-Polyprenyl diphosphate + 4-Hydroxybenzoate <=> 4-Hydroxy-3-polyprenylbenzoate + Diphosphate (R05000, EC 2.5.1.39). Catalysed by 4-hydroxybenzoate polyprenyltransferase: ubiA (NCTC12917_03973).
Step 3: 4-Hydroxy-3-polyprenylbenzoate <=> 2-Polyprenylphenol. 2-Polyprenylphenol + CO2 <=> 4-Hydroxy-3-polyprenylbenzoate (R04985, EC 4.1.1.98). Catalysed by 4-hydroxy-3-polyprenylbenzoate decarboxylase: ubiD (NCTC12917_04191); flavin prenyltransferase: NCTC12917_03519.
Step 4: 2-Polyprenylphenol <=> 2-Polyprenyl-6-hydroxyphenol. 2-Polyprenylphenol + NADPH + H+ + Oxygen <=> 2-Polyprenyl-6-hydroxyphenol + NADP+ + H2O (R08768, EC 1.14.13.240). Catalysed by 2-polyprenylphenol 6-hydroxylase: visC (NCTC12917_02438).
Step 5: 2-Polyprenyl-6-hydroxyphenol <=> 2-Polyprenyl-6-methoxyphenol. 2-Polyprenyl-6-hydroxyphenol + S-Adenosyl-L-methionine <=> 2-Polyprenyl-6-methoxyphenol + S-Adenosyl-L-homocysteine (R08769, EC 2.1.1.222). Catalysed by 2-polyprenyl-6-hydroxyphenyl methylase / 3-demethylubiquinone-9 3-methyltransferase: ubiG (NCTC12917_02189).
Step 6: 2-Polyprenyl-6-methoxyphenol <=> 2-Methoxy-6-all-trans-polyprenyl-1,4-benzoquinol. 2-Polyprenyl-6-methoxyphenol + Oxygen <=> 2-Methoxy-6-all-trans-polyprenyl-1,4-benzoquinol + H2O (R12658, EC 1.14.13.-). Catalysed by 2-octaprenyl-6-methoxyphenol hydroxylase: ubiH (NCTC12917_02439).
Step 7: 2-Methoxy-6-all-trans-polyprenyl-1,4-benzoquinol <=> 5-Methoxy-2-methyl-3-(all-trans-polyprenyl)benzene-1,4-diol. S-Adenosyl-L-methionine + 2-Methoxy-6-all-trans-polyprenyl-1,4-benzoquinol <=> S-Adenosyl-L-homocysteine + 5-Methoxy-2-methyl-3-(all-trans-polyprenyl)benzene-1,4-diol (R09737, EC 2.1.1.201). Catalysed by demethylmenaquinone methyltransferase / 2-methoxy-6-polyprenyl-1,4-benzoquinol methylase: ubiE.
Step 8: 5-Methoxy-2-methyl-3-(all-trans-polyprenyl)benzene-1,4-diol <=> 3-Demethylubiquinol. 5-Methoxy-2-methyl-3-(all-trans-polyprenyl)benzene-1,4-diol + Reduced acceptor + Oxygen <=> 3-Demethylubiquinol + Acceptor + H2O (R12067, EC 1.14.99.60). Catalysed by 3-demethoxyubiquinol 3-hydroxylase: ubiF (NCTC12917_01077).
Step 9: 3-Demethylubiquinol <=> Ubiquinol. S-Adenosyl-L-methionine + 3-Demethylubiquinol <=> S-Adenosyl-L-homocysteine + Ubiquinol (R12657, EC 2.1.1.64). Catalysed by 2-polyprenyl-6-hydroxyphenyl methylase / 3-demethylubiquinone-9 3-methyltransferase: ubiG.

[Thiamine biosynthesis, prokaryotes, AIR (+ DXP/tyrosine) => TMP/TPP (module M00127, complete in this genome)]
Step 1: Sulfur-carrier protein <=> Adenylyl-[sulfur-carrier protein]. Sulfur-carrier protein + ATP <=> Adenylyl-[sulfur-carrier protein] + Diphosphate (R07459, EC 2.7.7.73). Catalysed by sulfur carrier protein ThiS adenylyltransferase: thiF (NCTC12917_00354).
Step 2: Adenylyl-[sulfur-carrier protein] <=> Thiocarboxy-[sulfur-carrier protein]. [Enzyme]-S-sulfanylcysteine + Adenylyl-[sulfur-carrier protein] + Reduced acceptor <=> AMP + Thiocarboxy-[sulfur-carrier protein] + [Enzyme]-cysteine + Acceptor (R07461, EC 2.8.1.4). Catalysed by tRNA uracil 4-sulfurtransferase: thiI (NCTC12917_01550).
Step 3: New starting compound: L-Tyrosine <=> Iminoglycine. L-Tyrosine + S-Adenosyl-L-methionine + Reduced acceptor <=> Iminoglycine + 4-Cresol + 5'-Deoxyadenosine + L-Methionine + Acceptor (R10246, EC 4.1.99.19). Catalysed by 2-iminoacetate synthase: thiH (NCTC12917_00357).
Step 4: 1-Deoxy-D-xylulose 5-phosphate + Iminoglycine + Thiocarboxy-[sulfur-carrier protein] <=> 2-[(2R,5Z)-2-Carboxy-4-methylthiazol-5(2H)-ylidene]ethyl phosphate. 1-Deoxy-D-xylulose 5-phosphate + Iminoglycine + Thiocarboxy-[sulfur-carrier protein] <=> 2-[(2R,5Z)-2-Carboxy-4-methylthiazol-5(2H)-ylidene]ethyl phosphate + Sulfur-carrier protein + 2 H2O (R10247, EC 2.8.1.10). Catalysed by thiazole synthase: thiG (NCTC12917_00356).
Step 5: 2-[(2R,5Z)-2-Carboxy-4-methylthiazol-5(2H)-ylidene]ethyl phosphate <=> 2-(2-Carboxy-4-methylthiazol-5-yl)ethyl phosphate. Reaction R09977. No gene is listed for this step.
Step 6: New starting compound: Aminoimidazole ribotide <=> 4-Amino-2-methyl-5-(phosphooxymethyl)pyrimidine. Aminoimidazole ribotide + S-Adenosyl-L-methionine <=> 4-Amino-2-methyl-5-(phosphooxymethyl)pyrimidine + 5'-Deoxyadenosine + L-Methionine + Formate + CO (R03472, EC 4.1.99.17). Catalysed by phosphomethylpyrimidine synthase: thiC (NCTC12917_00352).
Step 7: 4-Amino-2-methyl-5-(phosphooxymethyl)pyrimidine <=> 4-Amino-5-hydroxymethyl-2-methylpyrimidine diphosphate. ATP + 4-Amino-2-methyl-5-(phosphooxymethyl)pyrimidine <=> ADP + 4-Amino-5-hydroxymethyl-2-methylpyrimidine diphosphate (R04509, EC 2.7.4.7). Catalysed by hydroxymethylpyrimidine kinase / phosphomethylpyrimidine kinase / thiamine-phosphate diphosphorylase: thiE (NCTC12917_00353).
Step 8: 4-Amino-5-hydroxymethyl-2-methylpyrimidine diphosphate + 2-(2-Carboxy-4-methylthiazol-5-yl)ethyl phosphate <=> Thiamin monophosphate. 4-Amino-5-hydroxymethyl-2-methylpyrimidine diphosphate + 2-(2-Carboxy-4-methylthiazol-5-yl)ethyl phosphate <=> Thiamin monophosphate + Diphosphate + CO2 (R10712, EC 2.5.1.3). Catalysed by hydroxymethylpyrimidine kinase / phosphomethylpyrimidine kinase / thiamine-phosphate diphosphorylase: thiE.
Step 9: Thiamin monophosphate <=> Thiamin diphosphate. ATP + Thiamin monophosphate <=> ADP + Thiamin diphosphate (R00617, EC 2.7.4.16). Catalysed by thiamine-monophosphate kinase: thiL (NCTC12917_01005).

[Deoxyribonucleotide biosynthesis, ADP/GDP/CDP/UDP => dATP/dGTP/dCTP/dUTP (module M00053, complete in this genome)]
Step 1: ADP <=> dADP. dADP + Thioredoxin disulfide + H2O <=> Thioredoxin + ADP (R02017, EC 1.17.4.1). Catalysed by ribonucleoside-diphosphate reductase alpha chain: nrdA (NCTC12917_02191), nrdE (NCTC12917_03485); ribonucleoside-diphosphate reductase beta chain: nrdB (NCTC12917_02192).
Step 2: dADP <=> dATP. ATP + dADP <=> ADP + dATP (R01137, EC 2.7.4.6). Catalysed by nucleoside-diphosphate kinase: ndk (NCTC12917_02401).
Step 3: New starting compound: GDP <=> dGDP. dGDP + Thioredoxin disulfide + H2O <=> GDP + Thioredoxin (R02019, EC 1.17.4.1). Catalysed by ribonucleoside-diphosphate reductase alpha chain: nrdA, nrdE; ribonucleoside-diphosphate reductase beta chain: nrdB.
Step 4: dGDP <=> dGTP. ATP + dGDP <=> ADP + dGTP (R01857, EC 2.7.4.6). Catalysed by nucleoside-diphosphate kinase: ndk.
Step 5: New starting compound: CDP <=> dCDP. dCDP + Thioredoxin disulfide + H2O <=> Thioredoxin + CDP (R02024, EC 1.17.4.1). Catalysed by ribonucleoside-diphosphate reductase alpha chain: nrdA, nrdE; ribonucleoside-diphosphate reductase beta chain: nrdB.
Step 6: dCDP <=> dCTP. ATP + dCDP <=> ADP + dCTP (R02326, EC 2.7.4.6). Catalysed by nucleoside-diphosphate kinase: ndk.
Step 7: New starting compound: UDP <=> dUDP. dUDP + Thioredoxin disulfide + H2O <=> Thioredoxin + UDP (R02018, EC 1.17.4.1). Catalysed by ribonucleoside-diphosphate reductase alpha chain: nrdA, nrdE; ribonucleoside-diphosphate reductase beta chain: nrdB.
Step 8: dUDP <=> dUTP. ATP + dUDP <=> ADP + dUTP (R02331, EC 2.7.4.6). Catalysed by nucleoside-diphosphate kinase: ndk.

[Siroheme biosynthesis, glutamyl-tRNA => siroheme (module M00846, complete in this genome)]
Step 1: L-Glutamyl-tRNA(Glu) <=> (S)-4-Amino-5-oxopentanoate. Reaction R04109 (hemA), as in step 2 of module M00121.
Step 2: (S)-4-Amino-5-oxopentanoate <=> 5-Aminolevulinate. Reaction R02272 (hemL_1, hemL_2), as in step 3 of module M00121.
Step 3: 5-Aminolevulinate <=> Porphobilinogen. Reaction R00036 (hemB), as in step 4 of module M00121.
Step 4: Porphobilinogen <=> Hydroxymethylbilane. Reaction R00084 (hemC), as in step 5 of module M00121.
Step 5: Hydroxymethylbilane <=> Uroporphyrinogen III. Reaction R03165 (NCTC12917_00380), as in step 6 of module M00121.
Step 6: Uroporphyrinogen III <=> Precorrin 2. 2 S-Adenosyl-L-methionine + Uroporphyrinogen III <=> 2 S-Adenosyl-L-homocysteine + Precorrin 2 (R03194, EC 2.1.1.107). Catalysed by uroporphyrin-III C-methyltransferase / precorrin-2 dehydrogenase / sirohydrochlorin ferrochelatase: cysG_1 (NCTC12917_00154), cysG_2 (NCTC12917_03542); uroporphyrin-III C-methyltransferase: cobA (NCTC12917_00922); uroporphyrin-III C-methyltransferase: hemX (NCTC12917_00379).
Step 7: Precorrin 2 <=> Sirohydrochlorin. Precorrin 2 + NAD+ <=> Sirohydrochlorin + NADH + H+ (R03947, EC 1.3.1.76). Catalysed by uroporphyrin-III C-methyltransferase / precorrin-2 dehydrogenase / sirohydrochlorin ferrochelatase: cysG_1, cysG_2.
Step 8: Sirohydrochlorin <=> Siroheme. Siroheme + 2 H+ <=> Fe2+ + Sirohydrochlorin (R02864, EC 4.99.1.4). Catalysed by uroporphyrin-III C-methyltransferase / precorrin-2 dehydrogenase / sirohydrochlorin ferrochelatase: cysG_1, cysG_2.

[Ubiquinone biosynthesis, O2-independent, prokaryotes, chorismate (+ polyprenyl-PP) => ubiquinol (module M00989, complete in this genome)]
Step 1: Chorismate <=> 4-Hydroxybenzoate. Reaction R01302 (ubiC), as in step 1 of module M00117.
Step 2: 4-Hydroxybenzoate + all-trans-Polyprenyl diphosphate <=> 4-Hydroxy-3-polyprenylbenzoate. Reaction R05000 (ubiA), as in step 2 of module M00117.
Step 3: 4-Hydroxy-3-polyprenylbenzoate <=> 2-Polyprenylphenol. Reaction R04985 (ubiD, NCTC12917_03519), as in step 3 of module M00117.
Step 4: 2-Polyprenylphenol <=> 2-Polyprenyl-6-hydroxyphenol. 2-Polyprenylphenol + Prephenate + Acceptor <=> 2-Polyprenyl-6-hydroxyphenol + Phenylpyruvate + CO2 + Reduced acceptor (R13439, EC 1.97.1.15). Catalysed by 2-(all-trans-polyprenyl)phenol 6-hydroxylase (prephenate) UbiU: yhbU_1 (NCTC12917_02414); 2-(all-trans-polyprenyl)phenol 6-hydroxylase (prephenate) UbiV: NCTC12917_02415.
Step 5: 2-Polyprenyl-6-hydroxyphenol <=> 2-Polyprenyl-6-methoxyphenol. Reaction R08769 (ubiG), as in step 5 of module M00117.
Step 6: 2-Polyprenyl-6-methoxyphenol <=> 2-Methoxy-6-all-trans-polyprenyl-1,4-benzoquinol. 2-Polyprenyl-6-methoxyphenol + Prephenate + Acceptor <=> 2-Methoxy-6-all-trans-polyprenyl-1,4-benzoquinol + Phenylpyruvate + CO2 + Reduced acceptor (R13440, EC 1.97.1.15). Catalysed by 2-(all-trans-polyprenyl)phenol 6-hydroxylase (prephenate) UbiU: yhbU_1; 2-(all-trans-polyprenyl)phenol 6-hydroxylase (prephenate) UbiV: NCTC12917_02415.
Step 7: 2-Methoxy-6-all-trans-polyprenyl-1,4-benzoquinol <=> 5-Methoxy-2-methyl-3-(all-trans-polyprenyl)benzene-1,4-diol. Reaction R09737 (ubiE), as in step 7 of module M00117.
Step 8: 5-Methoxy-2-methyl-3-(all-trans-polyprenyl)benzene-1,4-diol <=> 3-Demethylubiquinol. 5-Methoxy-2-methyl-3-(all-trans-polyprenyl)benzene-1,4-diol + Prephenate + Acceptor <=> 3-Demethylubiquinol + Phenylpyruvate + CO2 + Reduced acceptor (R13441, EC 1.97.1.15). Catalysed by 2-(all-trans-polyprenyl)phenol 6-hydroxylase (prephenate) UbiU: yhbU_1; 2-(all-trans-polyprenyl)phenol 6-hydroxylase (prephenate) UbiV: NCTC12917_02415.
Step 9: 3-Demethylubiquinol <=> Ubiquinol. Reaction R12657 (ubiG), as in step 9 of module M00117.

[Methylcitrate cycle (module M00982, complete in this genome)]
Step 1: Oxaloacetate + Propanoyl-CoA <=> 2-Methylcitrate. 2-Methylcitrate + CoA <=> Propanoyl-CoA + Oxaloacetate + H2O (R00931, EC 2.3.3.5). Catalysed by 2-methylcitrate synthase: prpC.
Step 2: 2-Methylcitrate <=> 2-Methyl-trans-aconitate. 2-Methylcitrate <=> 2-Methyl-trans-aconitate + H2O (R11263, EC 4.2.1.117). Catalysed by 2-methylcitrate dehydratase (2-methyl-trans-aconitate forming): leuC_1 (NCTC12917_02498).
Step 3: 2-Methyl-trans-aconitate <=> (Z)-But-2-ene-1,2,3-tricarboxylate (R11264, EC 5.3.3.-). Catalysed by 2-methylaconitate isomerase: mii (NCTC12917_02499).
Step 4: (Z)-But-2-ene-1,2,3-tricarboxylate <=> (2S,3R)-3-Hydroxybutane-1,2,3-tricarboxylate. (2S,3R)-3-Hydroxybutane-1,2,3-tricarboxylate <=> (Z)-But-2-ene-1,2,3-tricarboxylate + H2O (R04425, EC 4.2.1.99). Catalysed by aconitate hydratase 2 / 2-methylisocitrate dehydratase: acnB.
Step 5: (2S,3R)-3-Hydroxybutane-1,2,3-tricarboxylate <=> Succinate. (2S,3R)-3-Hydroxybutane-1,2,3-tricarboxylate <=> Pyruvate + Succinate (R00409, EC 4.1.3.30). Catalysed by isocitrate/methylisocitrate lyase: aceA (NCTC12917_02750); methylisocitrate lyase: prpB (NCTC12917_02495).
Step 6: Succinate <=> Fumarate. Reaction R02164 (sdhA, sdhB, sdhC, sdhD, frdA, frdB, frdC, frdD), as in step 8 of module M00009.
Step 7: Fumarate <=> (S)-Malate. Reaction R01082 (fumB, fumC_2), as in step 9 of module M00009.
Step 8: (S)-Malate <=> Oxaloacetate. Reaction R00342 (mdh_1), as in step 10 of module M00009.

[Shikimate pathway, phosphoenolpyruvate + erythrose-4P => chorismate (module M00022, complete in this genome)]
Step 1: Phosphoenolpyruvate + D-Erythrose 4-phosphate <=> 2-Dehydro-3-deoxy-D-arabino-heptonate 7-phosphate. Phosphoenolpyruvate + D-Erythrose 4-phosphate + H2O <=> 2-Dehydro-3-deoxy-D-arabino-heptonate 7-phosphate + Orthophosphate (R01826, EC 2.5.1.54). Catalysed by 3-deoxy-7-phosphoheptulonate synthase: aroF (NCTC12917_01508), aroG_1 (NCTC12917_01780), aroG_2 (NCTC12917_02564), aroG_3 (NCTC12917_02963).
Step 2: 2-Dehydro-3-deoxy-D-arabino-heptonate 7-phosphate <=> 3-Dehydroquinate. 2-Dehydro-3-deoxy-D-arabino-heptonate 7-phosphate <=> 3-Dehydroquinate + Orthophosphate (R03083, EC 4.2.3.4). Catalysed by 3-dehydroquinate synthase: aroB (NCTC12917_01131).
Step 3: 3-Dehydroquinate <=> 3-Dehydroshikimate. 3-Dehydroquinate <=> 3-Dehydroshikimate + H2O (R03084, EC 4.2.1.10). Catalysed by 3-dehydroquinate dehydratase II: aroQ (NCTC12917_00988).
Step 4: 3-Dehydroshikimate <=> Shikimate. Shikimate + NADP+ <=> 3-Dehydroshikimate + NADPH + H+ (R02413, EC 1.1.1.25). Catalysed by shikimate dehydrogenase: aroE (NCTC12917_04067).
Step 5: Shikimate <=> Shikimate 3-phosphate. ATP + Shikimate <=> ADP + Shikimate 3-phosphate (R02412, EC 2.7.1.71). Catalysed by shikimate kinase: aroK (NCTC12917_01130).
Step 6: Shikimate 3-phosphate <=> 5-O-(1-Carboxyvinyl)-3-phosphoshikimate. Phosphoenolpyruvate + Shikimate 3-phosphate <=> Orthophosphate + 5-O-(1-Carboxyvinyl)-3-phosphoshikimate (R03460, EC 2.5.1.19). Catalysed by 3-phosphoshikimate 1-carboxyvinyltransferase: aroA (NCTC12917_01779).
